# 2-Acyl-sn-glycero-3-phosphoglycerol (N-C18:1) metabolism (SMP0697108)

Organism: Aeromonas veronii
Category: Metabolite Pathway / Metabolic
Propagated by homology from SMP0653543

## Description
The metabolism of 1-Acyl-sn-glycero-3-phosphoethanolamine compounds represents a tightly coordinated sequence of biosynthetic and degradative processes that connect lipid metabolism with central carbon pathways such as glycolysis. The pathway typically begins with the formation of glycerol 3-phosphate, generated through the NADPH-dependent reduction of dihydroxyacetone phosphate (DHAP) by glycerol-3-phosphate dehydrogenase, linking the lipid pathway to glycolytic intermediates. This glycerol 3-phosphate then serves as a foundational scaffold for phospholipid biosynthesis. In the first acylation step, glycerol-3-phosphate acyltransferase transfers an acyl group from a corresponding acyl-CoA (such as lauroyl-, myristoyl-, or palmitoyl-CoA) to the sn-1 position, producing a lysophosphatidic acid (LysoPA) species. A second acyl chain, typically unsaturated, is added at the sn-2 position by 1-acylglycerol-3-phosphate O-acyltransferase, forming a fully acylated phosphatidic acid (PA). This PA is then activated by CDP-diglyceride synthetase using cytidine triphosphate (CTP) to yield CDP-diacylglycerol (CDP-DG), a key intermediate in the biosynthesis of phospholipids. Through the action of phosphatidylserine synthase, L-serine is incorporated to form phosphatidylserine (PS), which is subsequently decarboxylated by phosphatidylserine decarboxylase to produce phosphatidylethanolamine (PE). This PE can then undergo N-acylation of its ethanolamine headgroup, catalyzed by phospholipase A1, which transfers an additional acyl group (often saturated) from an acyl-CoA to form 1-Acyl-sn-glycero-3-phosphoethanolamine (N-acyl-PE). At this point, the N-acyl-PE molecule may function as a membrane-associated signaling or structural lipid. However, it can also be routed back into central metabolism. Glycerophosphoryl diester phosphodiesterase hydrolyzes the compound to yield 1-acyl-sn-glycerol 3-phosphate, ethanolamine, and a proton. The liberated ethanolamine is further catabolized by ethanolamine ammonia-lyase, which converts it into acetaldehyde and ammonia. Acetaldehyde is then oxidized by acetaldehyde dehydrogenase in the presence of NAD⁺ and Coenzyme A to form acetyl-CoA, a core metabolic intermediate that feeds directly into the TCA cycle or glycolysis via the acetyl-CoA.